Viral life cycle - HIV-1 - Alteromonas mediterranea UM7
KEGG pathway amai03250
Organism: Alteromonas mediterranea UM7 (Prokaryotes > Bacteria > other Gammaproteobacteria > Alteromonas)
Genes are placed on KEGG's reference pathway by orthology. The organism may not use every step.
Class: Genetic Information Processing > Information processing in viruses

## Genes
- I635_03240: peptidyl-prolyl cis-trans isomerase A [K03767; EC 5.2.1.8]
